One subsystem of 259063.0 (lanl/friendlyNets), a genome-scale metabolic model of Anaerocolumna jejuensis: 12 reactions and 30 genes.
The model file names no subsystems; reactions are grouped by the subsystem or pathway that their identifiers have in BiGG, VMH, KEGG or MetaCyc, so a group may be only a fragment of its pathway.

reaction | equation | compartment | EC | gene rule | PMID
maltose glucohydrolase | Maltose + H2O -> 2 D-Glucose | cytosol | 3.2.1.20 | SHK84479.1 | -
Amylomaltase (maltotetraose) | Maltose + Maltotetraose <-> D-Glucose + Maltopentaose | cytosol | 2.4.1.25, 2.4.1.8, 3.2.1.20 | SHL09361.1 | -
alpha,alpha-Trehalose:orthophosphate beta-D-glucosyltransferase | TRHL + Phosphate <-> beta-D-Glucose 1-phosphate + D-Glucose | cytosol | 2.4.1.64 | (SHL66438.1 or SHJ85879.1) and (SHL66438.1 or SHK74168.1 or SHJ85850.1 or SHJ85879.1) | -
Maltose:phosphate 1-beta-D-glucosyltransferase | Phosphate + Maltose <-> D-Glucose + beta-D-Glucose 1-phosphate | cytosol | 2.4.1.8 | SHK38546.1 or SHL09384.1 or SHL66438.1 or SHK74168.1 or SHJ85850.1 or SHJ85879.1 | -
Amylomaltase (maltopentaose) | Maltose + Maltopentaose <-> Maltohexaose + D-Glucose | cytosol | 2.4.1.25, 2.4.1.8, 3.2.1.20 | SHL09361.1 | -
Amylomaltase (maltotriose) | Maltose + Amylotriose <-> D-Glucose + Maltotetraose | cytosol | 2.4.1.25, 2.4.1.8, 3.2.1.20 | SHL09361.1 | -
cellobiose:phosphate alpha-D-glucosyltransferase | Phosphate + CELB <-> D-Glucose + Glucose-1-phosphate | cytosol | 2.4.1.20 | SHL23124.1 | -
ATP:alpha-D-glucose-1-phosphate adenylyltransferase | ATP + Glucose-1-phosphate -> ADPglucose + PPi | cytosol | 2.7.7.27 | (SHL43922.1 or SHK41128.1 or SHK41160.1) and SHL43895.1 | -
sucrose:phosphate alpha-D-glucosyltransferase | Phosphate + Sucrose <-> D-Fructose + Glucose-1-phosphate | cytosol | 2.4.1.7 | SHK14937.1 | -
beta-D-Glucose 1-phosphate 1,6-phosphomutase | beta-D-Glucose 1-phosphate <-> beta-D-Glucose 6-phosphate | cytosol | 5.4.2.6 | SHL66476.1 or SHK74199.1 or SHJ85923.1 or SHK60825.1 | -
Maltose-6'-phosphate 6-phosphoglucohydrolase | H2O + maltose-6-phosphate -> D-Glucose + D-glucose-6-phosphate | cytosol | 3.2.1.122 | SHL65081.1 | -
cellobiose glucohydrolase | CELB + H2O -> 2 D-Glucose | cytosol | 3.2.1.21, 3.2.1.74 | SHJ86891.1 or SHK15006.1 or SHL34773.1 or SHK73868.1 or SHL58429.1 or SHL00958.1 or SHK47052.1 or SHK25835.1 or SHK13891.1 or SHK47275.1 or SHL74730.1 | -

Subsystem: Starch and sucrose metabolism